Glycosylphosphatidylinositol (GPI)-anchor biosynthesis in Mus musculus
Subsystem of all_models_refined (auz107/DS_Lab), a genome-scale metabolic model of Mus musculus. It holds 36 reactions and 23 genes.

1. GlcN-acylPI mannosyltransferase, endoplasmic reticulum (GPIMTer_L)
   0.1 Dolichyl phosphate D-mannose, human liver homolog + Glucosaminyl-acylphosphatidylinositol → 0.1 Dolichol phosphate, human liver homolog + H+ + Mannosyl-glucosaminyl-acylphosphatidylinositiol (H2)  (endoplasmic reticulum)
   Genes: (Pigm) and (Pigx)

2. H2 phosphoethanolaminyl transferase, endoplasmic reticulum (H2ETer)
   Mannosyl-glucosaminyl-acylphosphatidylinositiol (H2) + Phosphatidylethanolamine (homo sapiens) → Diacylglycerol (homo sapiens) + Phosphoethanolaminyl-mannosyl-glucosylaminyl-acylphosphatidylinositol (H5)  (endoplasmic reticulum)
   Genes: (Pign) or (Pign)

3. H5 mannosyltransferase, endoplasmic reticulum (H5MTer_L)
   0.1 Dolichyl phosphate D-mannose, human liver homolog + Phosphoethanolaminyl-mannosyl-glucosylaminyl-acylphosphatidylinositol (H5) → 0.1 Dolichol phosphate, human liver homolog + H+ + (mannosyl),(phosphoethanolaminyl)-mannosyl-glucosylaminyl-acylphosphatidylinositol (B)  (endoplasmic reticulum)
   Genes: Pigv

4. B mannosyltransferase, endoplasmic reticulum (BMTer_L)
   0.1 Dolichyl phosphate D-mannose, human liver homolog + (mannosyl),(phosphoethanolaminyl)-mannosyl-glucosylaminyl-acylphosphatidylinositol (B) → 0.1 Dolichol phosphate, human liver homolog + H+ + (dimannosyl),(phosphoethanolaminyl)-mannosyl-glucosylaminyl-acylphosphatidylinositol (H6)  (endoplasmic reticulum)
   Genes: Pigb

5. H6 phosphoethanolaminyl transferase, endoplasmic reticulum (H6ET3er)
   (dimannosyl),(phosphoethanolaminyl)-mannosyl-glucosylaminyl-acylphosphatidylinositol (H6) + Phosphatidylethanolamine (homo sapiens) → Diacylglycerol (homo sapiens) + (phosphoethanolaminyl-dimannosyl),(phosphoethanolaminyl)-mannosyl-glucosaminyl-acylphosphatidylinositol (H7)  (endoplasmic reticulum)
   Genes: (Pigo) and (Pigf) or (Pigo) and (Pigf) or (Pigf) and (Pigo) or (Pigo) and (Pigf)

6. H7_APOS_TAer
   (phosphoethanolaminyl-dimannosyl),(phosphoethanolaminyl)-mannosyl-glucosaminyl-acylphosphatidylinositol (H7) + Glycophosphatidylinositol (GPI)-anchored protein precursor → (phosphoethanolaminyl-dimannosyl),(phosphoethanolaminyl)-mannosyl-glucosaminyl-acylphosphatidylinositol + Glycophosphatidylinositol (GPI) signal sequence (C-terminal peptide)  (endoplasmic reticulum)
   Genes: (Pigk) and (Gpaa1) and (Pigu) and (Pigs) and (Pigt)

7. Glycophosphatidylinositol (GPI) deacylase, endoplasmic reticulum (GPIDA2er)
   (phosphoethanolaminyl-dimannosyl),(phosphoethanolaminyl)-mannosyl-glucosaminyl-acylphosphatidylinositol + H2O → Deacylated-(phosphoethanolaminyl-dimannosyl),(phosphoethanolaminyl)-mannosyl-glucosaminyl-acylphosphatidylinositol + H+ + Hexadecanoate (n-C16:0)  (endoplasmic reticulum)
   Genes: Pgap1

8. H7 phosphoethanolaminyl transferase, endoplasmic reticulum (H7ET2er)
   (phosphoethanolaminyl-dimannosyl),(phosphoethanolaminyl)-mannosyl-glucosaminyl-acylphosphatidylinositol (H7) + Phosphatidylethanolamine (homo sapiens) → Diacylglycerol (homo sapiens) + Glycophosphatidylinositol (GPI) anchor precursor (3-(phosphoethanolaminyl-mannosyl)-glucosaminyl-acylphosphatidylinositol) (H8)  (endoplasmic reticulum)
   Genes: (Pigf) and (Pigg) or (Pigf) and (Pigg)

9. H8 mannosyltransferase, endoplasmic reticulum (H8MTer_L)
   0.1 Dolichyl phosphate D-mannose, human liver homolog + Glycophosphatidylinositol (GPI) anchor precursor (3-(phosphoethanolaminyl-mannosyl)-glucosaminyl-acylphosphatidylinositol) (H8) → 0.1 Dolichol phosphate, human liver homolog + H+ + m(em)3gacpail_hs  (endoplasmic reticulum)
   Genes: Pigz

10. M4A transamidase, endoplasmic reticulum (M4ATAer)
   m(em)3gacpail_hs + Glycophosphatidylinositol (GPI)-anchored protein precursor → Glycophosphatidylinositol (GPI) signal sequence (C-terminal peptide) + m(em)3gacpail_prot_hs  (endoplasmic reticulum)
   Genes: (Pigk) and (Gpaa1) and (Pigu) and (Pigs)

11. H8 mannosyltransferase, endoplasmic reticulum (H8MTer_U)
   0.1 Dolichyl phosphate D-mannose, human uterine homolog + Glycophosphatidylinositol (GPI) anchor precursor (3-(phosphoethanolaminyl-mannosyl)-glucosaminyl-acylphosphatidylinositol) (H8) → 0.1 Dolichol phosphate, human uterine homolog + H+ + m(em)3gacpail_hs  (endoplasmic reticulum)
   Genes: Pigz

12. H8 transamidase, endoplasmic reticulum (H8TAer)
   Glycophosphatidylinositol (GPI) anchor precursor (3-(phosphoethanolaminyl-mannosyl)-glucosaminyl-acylphosphatidylinositol) (H8) + Glycophosphatidylinositol (GPI)-anchored protein precursor → Glycophosphatidylinositol (GPI)-anchored protein + Glycophosphatidylinositol (GPI) signal sequence (C-terminal peptide)  (endoplasmic reticulum)
   Genes: (Pigk) and (Gpaa1) and (Pigu) and (Pigs) and (Pigt)

13. Glycophosphatidylinositol (GPI) deacylase, endoplasmic reticulum (GPIDAer)
   Glycophosphatidylinositol (GPI)-anchored protein + H2O → Deacylated-glycophosphatidylinositol (GPI)-anchored protein + H+ + Hexadecanoate (n-C16:0)  (endoplasmic reticulum)
   Genes: Pgap1

14. H7 mannosyltransferase, endoplasmic reticulum (H7MTer_L)
   0.1 Dolichyl phosphate D-mannose, human liver homolog + (phosphoethanolaminyl-dimannosyl),(phosphoethanolaminyl)-mannosyl-glucosaminyl-acylphosphatidylinositol (H7) → 0.1 Dolichol phosphate, human liver homolog + H+ + ({[(mannosyl),(phosphoethanolaminyl)]-dimannosyl},{phosphoethanolaminyl})-mannosyl-glucosaminyl-acylphosphatidylinositol (M4B)  (endoplasmic reticulum)
   Genes: Pigz

15. M4B phosphoethanolaminyl transferase, endoplasmic reticulum (M4BET2er)
   ({[(mannosyl),(phosphoethanolaminyl)]-dimannosyl},{phosphoethanolaminyl})-mannosyl-glucosaminyl-acylphosphatidylinositol (M4B) + Phosphatidylethanolamine (homo sapiens) → Diacylglycerol (homo sapiens) + m(em)3gacpail_hs  (endoplasmic reticulum)
   Genes: (Pigf) and (Pigg) or (Pigf) and (Pigg)

16. M4B transamidase, endoplasmic reticulum (M4BTAer)
   ({[(mannosyl),(phosphoethanolaminyl)]-dimannosyl},{phosphoethanolaminyl})-mannosyl-glucosaminyl-acylphosphatidylinositol (M4B) + Glycophosphatidylinositol (GPI)-anchored protein precursor → Glycophosphatidylinositol (GPI) signal sequence (C-terminal peptide) + ({[(mannosyl),(phosphoethanolaminyl)]-dimannosyl},{phosphoethanolaminyl})-mannosyl-glucosaminyl-acylphosphatidylinositol-Protein (M4B)  (endoplasmic reticulum)
   Genes: (Pigk) and (Pigu) and (Gpaa1) and (Pigs) and (Pigt)

17. H7 mannosyltransferase, endoplasmic reticulum (H7MTer_U)
   0.1 Dolichyl phosphate D-mannose, human uterine homolog + (phosphoethanolaminyl-dimannosyl),(phosphoethanolaminyl)-mannosyl-glucosaminyl-acylphosphatidylinositol (H7) → 0.1 Dolichol phosphate, human uterine homolog + H+ + ({[(mannosyl),(phosphoethanolaminyl)]-dimannosyl},{phosphoethanolaminyl})-mannosyl-glucosaminyl-acylphosphatidylinositol (M4B)  (endoplasmic reticulum)
   Genes: Pigz

18. H6 mannosyltransferase, endoplasmic reticulum (H6MTer_L)
   0.1 Dolichyl phosphate D-mannose, human liver homolog + (dimannosyl),(phosphoethanolaminyl)-mannosyl-glucosylaminyl-acylphosphatidylinositol (H6) → 0.1 Dolichol phosphate, human liver homolog + H+ + (trimannosyl),(phosphoethanolaminyl)-mannosyl-glucosaminyl-acylphosphatidylinositol (M4C)  (endoplasmic reticulum)
   Genes: Pigz

19. M4C phosphoethanolaminyl transferase, endoplasmic reticulum (M4CET3er)
   (trimannosyl),(phosphoethanolaminyl)-mannosyl-glucosaminyl-acylphosphatidylinositol (M4C) + Phosphatidylethanolamine (homo sapiens) → Diacylglycerol (homo sapiens) + ({[(mannosyl),(phosphoethanolaminyl)]-dimannosyl},{phosphoethanolaminyl})-mannosyl-glucosaminyl-acylphosphatidylinositol (M4B)  (endoplasmic reticulum)
   Genes: (Pigo) and (Pigf) or (Pigf) and (Pigo) or (Pigo) and (Pigf) or (Pigo) and (Pigf)

20. H6 mannosyltransferase, endoplasmic reticulum (H6MTer_U)
   0.1 Dolichyl phosphate D-mannose, human uterine homolog + (dimannosyl),(phosphoethanolaminyl)-mannosyl-glucosylaminyl-acylphosphatidylinositol (H6) → 0.1 Dolichol phosphate, human uterine homolog + H+ + (trimannosyl),(phosphoethanolaminyl)-mannosyl-glucosaminyl-acylphosphatidylinositol (M4C)  (endoplasmic reticulum)
   Genes: Pigz

21. B mannosyltransferase, endoplasmic reticulum (BMTer_U)
   0.1 Dolichyl phosphate D-mannose, human uterine homolog + (mannosyl),(phosphoethanolaminyl)-mannosyl-glucosylaminyl-acylphosphatidylinositol (B) → 0.1 Dolichol phosphate, human uterine homolog + H+ + (dimannosyl),(phosphoethanolaminyl)-mannosyl-glucosylaminyl-acylphosphatidylinositol (H6)  (endoplasmic reticulum)
   Genes: Pigb

22. H5 mannosyltransferase, endoplasmic reticulum (H5MTer_U)
   0.1 Dolichyl phosphate D-mannose, human uterine homolog + Phosphoethanolaminyl-mannosyl-glucosylaminyl-acylphosphatidylinositol (H5) → 0.1 Dolichol phosphate, human uterine homolog + H+ + (mannosyl),(phosphoethanolaminyl)-mannosyl-glucosylaminyl-acylphosphatidylinositol (B)  (endoplasmic reticulum)
   Genes: Pigv

23. H2 mannosyltransferase, endoplasmic reticulum (H2MTer_L)
   0.1 Dolichyl phosphate D-mannose, human liver homolog + Mannosyl-glucosaminyl-acylphosphatidylinositiol (H2) → 0.1 Dolichol phosphate, human liver homolog + H+ + Dimannosyl-glucosaminyl-acylphosphatidylinositol (H3)  (endoplasmic reticulum)
   Genes: Pigv

24. H3 phosphoethanolaminyl transferase, endoplasmic reticulum (H3ETer)
   Dimannosyl-glucosaminyl-acylphosphatidylinositol (H3) + Phosphatidylethanolamine (homo sapiens) → Diacylglycerol (homo sapiens) + (mannosyl),(phosphoethanolaminyl)-mannosyl-glucosylaminyl-acylphosphatidylinositol (B)  (endoplasmic reticulum)
   Genes: (Pign) or (Pign)

25. H3 mannosyltransferase, endoplasmic reticulum (H3MTer_L)
   0.1 Dolichyl phosphate D-mannose, human liver homolog + Dimannosyl-glucosaminyl-acylphosphatidylinositol (H3) → 0.1 Dolichol phosphate, human liver homolog + H+ + Trimannosyl-glucosaminyl-acylphosphatidylinositol (H4)  (endoplasmic reticulum)
   Genes: Pigb

26. H4 phosphoethanolaminyl transferase, endoplasmic reticulum (H4ET3er)
   Trimannosyl-glucosaminyl-acylphosphatidylinositol (H4) + Phosphatidylethanolamine (homo sapiens) → Diacylglycerol (homo sapiens) + Phosphoethanolaminyl-trimannosyl-glucosaminyl-acylphosphatidylinositol (H6')  (endoplasmic reticulum)
   Genes: (Pigo) and (Pigf) or (Pigo) and (Pigf) or (Pigf) and (Pigo) or (Pigo) and (Pigf)

27. H6_APOS_ET2er
   Phosphoethanolaminyl-trimannosyl-glucosaminyl-acylphosphatidylinositol (H6') + Phosphatidylethanolamine (homo sapiens) → Diacylglycerol (homo sapiens) + (phosphoethanolaminyl-mannosyl),(phosphoethanolaminyl)-dimannosyl-glucosaminyl-acylphosphatidylinositol (H7')  (endoplasmic reticulum)
   Genes: (Pigf) and (Pigg) or (Pigf) and (Pigg)

28. H7_APOS_ETer
   (phosphoethanolaminyl-mannosyl),(phosphoethanolaminyl)-dimannosyl-glucosaminyl-acylphosphatidylinositol (H7') + Phosphatidylethanolamine (homo sapiens) → Diacylglycerol (homo sapiens) + Glycophosphatidylinositol (GPI) anchor precursor (3-(phosphoethanolaminyl-mannosyl)-glucosaminyl-acylphosphatidylinositol) (H8)  (endoplasmic reticulum)
   Genes: (Pign) or (Pign)

29. H6_APOS_ETer
   Phosphoethanolaminyl-trimannosyl-glucosaminyl-acylphosphatidylinositol (H6') + Phosphatidylethanolamine (homo sapiens) → Diacylglycerol (homo sapiens) + (phosphoethanolaminyl-dimannosyl),(phosphoethanolaminyl)-mannosyl-glucosaminyl-acylphosphatidylinositol (H7)  (endoplasmic reticulum)
   Genes: (Pign) or (Pign)

30. H4 phosphoethanolaminyl transferase, endoplasmic reticulum (H4ETer)
   Trimannosyl-glucosaminyl-acylphosphatidylinositol (H4) + Phosphatidylethanolamine (homo sapiens) → Diacylglycerol (homo sapiens) + (dimannosyl),(phosphoethanolaminyl)-mannosyl-glucosylaminyl-acylphosphatidylinositol (H6)  (endoplasmic reticulum)
   Genes: (Pign) or (Pign)

31. H3 mannosyltransferase, endoplasmic reticulum (H3MTer_U)
   0.1 Dolichyl phosphate D-mannose, human uterine homolog + Dimannosyl-glucosaminyl-acylphosphatidylinositol (H3) → 0.1 Dolichol phosphate, human uterine homolog + H+ + Trimannosyl-glucosaminyl-acylphosphatidylinositol (H4)  (endoplasmic reticulum)
   Genes: Pigb

32. H2 mannosyltransferase, endoplasmic reticulum (H2MTer_U)
   0.1 Dolichyl phosphate D-mannose, human uterine homolog + Mannosyl-glucosaminyl-acylphosphatidylinositiol (H2) → 0.1 Dolichol phosphate, human uterine homolog + H+ + Dimannosyl-glucosaminyl-acylphosphatidylinositol (H3)  (endoplasmic reticulum)
   Genes: Pigv

33. GlcN-acylPI mannosyltransferase, endoplasmic reticulum (GPIMTer_U)
   0.1 Dolichyl phosphate D-mannose, human uterine homolog + Glucosaminyl-acylphosphatidylinositol → 0.1 Dolichol phosphate, human uterine homolog + H+ + Mannosyl-glucosaminyl-acylphosphatidylinositiol (H2)  (endoplasmic reticulum)
   Genes: (Pigm) and (Pigx)

34. Phosphatidylinositol N-acetylglucosaminyltransferase (PIACGT)
   Phosphatidylinositol (homo sapiens) + UDP-N-acetyl-D-glucosamine → N-Acetyl-D-glucosaminylphosphatidylinositol + H+ + UDP C9H11N2O12P2  (cytosol)
   Genes: (Pigc) and (Pigp) and (Pigh) and (Piga) and (Pigq) and (Dpm2) or (Pigc) and (Pigp) and (Pigq) and (Piga) and (Pigh) and (Dpm2) or (Pigc) and (Pigq) and (Pigp) and (Piga) and (Pigh) and (Dpm2) or (Pigp) and (Piga) and (Pigh) and (Pigq) and (Dpm2) and (Pigc) or (Pigc) and (Pigp) and (Pigq) and (Piga) and (Pigh) and (Dpm2) or (Pigp) and (Pigq) and (Piga) and (Pigh) and (Dpm2) and (Pigc) or (Pigq) and (Pigp) and (Piga) and (Pigh) and (Pigc) and (Dpm2) or (Pigc) and (Pigp) and (Pigq) and (Piga) and (Pigh) and (Dpm2) or (Pigc) and (Pigq) and (Pigp) and (Piga) and (Pigh) and (Dpm2) or (Pigc) and (Pigp) and (Piga) and (Pigh) and (Pigq) and (Dpm2) or (Pigp) and (Pigh) and (Pigq) and (Piga) and (Pigc) and (Dpm2) or (Pigp) and (Pigq) and (Pigh) and (Piga) and (Dpm2) and (Pigc) or (Pigq) and (Pigp) and (Piga) and (Pigh) and (Dpm2) and (Pigc) or (Pigc) and (Pigp) and (Piga) and (Pigh) and (Pigq) and (Dpm2) or (Pigc) and (Pigp) and (Piga) and (Pigh) and (Pigq) and (Dpm2) or (Pigp) and (Piga) and (Pigh) and (Pigq) and (Pigc) and (Dpm2) or (Pigp) and (Pigq) and (Piga) and (Pigh) and (Dpm2) and (Pigc) or (Pigp) and (Pigq) and (Piga) and (Pigh) and (Dpm2) and (Pigc) or (Pigc) and (Pigp) and (Pigq) and (Pigh) and (Piga) and (Dpm2) or (Pigq) and (Pigp) and (Piga) and (Pigh) and (Pigc) and (Dpm2) or (Pigp) and (Pigh) and (Pigq) and (Piga) and (Dpm2) and (Pigc) or (Pigc) and (Pigp) and (Piga) and (Pigh) and (Pigq) and (Dpm2) or (Pigp) and (Piga) and (Pigq) and (Pigh) and (Pigc) and (Dpm2) or (Pigp) and (Pigh) and (Piga) and (Pigq) and (Dpm2) and (Pigc) or (Pigc) and (Pigq) and (Pigp) and (Pigh) and (Piga) and (Dpm2) or (Pigc) and (Pigp) and (Piga) and (Pigh) and (Pigq) and (Dpm2) or (Pigc) and (Pigp) and (Pigq) and (Piga) and (Pigh) and (Dpm2) or (Pigc) and (Pigp) and (Pigq) and (Piga) and (Pigh) and (Dpm2) or (Pigp) and (Piga) and (Pigh) and (Pigq) and (Dpm2) and (Pigc) or (Pigp) and (Pigq) and (Piga) and (Pigh) and (Pigc) and (Dpm2) or (Pigp) and (Pigh) and (Piga) and (Pigq) and (Dpm2) and (Pigc) or (Pigc) and (Pigp) and (Piga) and (Pigq) and (Pigh) and (Dpm2) or (Pigc) and (Pigp) and (Piga) and (Pigh) and (Pigq) and (Dpm2) or (Pigc) and (Pigp) and (Piga) and (Pigq) and (Pigh) and (Dpm2) or (Pigp) and (Pigh) and (Piga) and (Pigq) and (Pigc) and (Dpm2) or (Pigc) and (Pigp) and (Pigq) and (Piga) and (Pigh) and (Dpm2) or (Pigc) and (Pigq) and (Pigp) and (Piga) and (Pigh) and (Dpm2) or (Pigp) and (Pigq) and (Pigh) and (Piga) and (Pigc) and (Dpm2) or (Pigc) and (Pigp) and (Pigq) and (Piga) and (Pigh) and (Dpm2) or (Pigc) and (Pigp) and (Piga) and (Pigq) and (Pigh) and (Dpm2) or (Pigc) and (Pigp) and (Pigq) and (Piga) and (Pigh) and (Dpm2) or (Pigp) and (Pigc) and (Pigq) and (Piga) and (Pigh) and (Dpm2) or (Pigc) and (Pigp) and (Piga) and (Pigh) and (Pigq) and (Dpm2) or (Pigc) and (Pigp) and (Piga) and (Pigh) and (Pigq) and (Dpm2) or (Pigp) and (Pigq) and (Piga) and (Pigh) and (Pigc) and (Dpm2) or (Pigp) and (Piga) and (Pigh) and (Pigq) and (Dpm2) and (Pigc) or (Pigp) and (Piga) and (Pigh) and (Pigq) and (Dpm2) and (Pigc) or (Pigc) and (Pigp) and (Pigh) and (Piga) and (Pigq) and (Dpm2) or (Pigp) and (Pigq) and (Piga) and (Pigh) and (Pigc) and (Dpm2) or (Pigc) and (Pigp) and (Pigq) and (Piga) and (Pigh) and (Dpm2) or (Pigc) and (Pigp) and (Piga) and (Pigq) and (Pigh) and (Dpm2) or (Pigp) and (Pigq) and (Piga) and (Pigh) and (Dpm2) and (Pigc) or (Pigp) and (Piga) and (Pigh) and (Pigq) and (Dpm2) and (Pigc) or (Pigp) and (Pigq) and (Pigh) and (Piga) and (Pigc) and (Dpm2) or (Pigp) and (Pigq) and (Piga) and (Pigh) and (Pigc) and (Dpm2) or (Pigc) and (Pigp) and (Pigq) and (Pigh) and (Piga) and (Dpm2) or (Pigp) and (Pigq) and (Pigh) and (Piga) and (Dpm2) and (Pigc) or (Pigp) and (Pigq) and (Piga) and (Pigh) and (Dpm2) and (Pigc) or (Pigp) and (Piga) and (Pigq) and (Pigh) and (Pigc) and (Dpm2) or (Pigp) and (Pigq) and (Piga) and (Pigh) and (Pigc) and (Dpm2) or (Pigc) and (Pigp) and (Pigq) and (Piga) and (Pigh) and (Dpm2) or (Pigc) and (Pigp) and (Pigh) and (Pigq) and (Piga) and (Dpm2) or (Pigp) and (Piga) and (Pigq) and (Pigh) and (Dpm2) and (Pigc) or (Pigq) and (Pigp) and (Pigh) and (Piga) and (Pigc) and (Dpm2) or (Pigp) and (Pigq) and (Pigh) and (Piga) and (Dpm2) and (Pigc) or (Pigp) and (Piga) and (Pigh) and (Pigq) and (Dpm2) and (Pigc) or (Pigc) and (Pigq) and (Pigp) and (Piga) and (Pigh) and (Dpm2) or (Pigp) and (Piga) and (Pigh) and (Pigq) and (Dpm2) and (Pigc) or (Pigc) and (Pigp) and (Pigq) and (Piga) and (Pigh) and (Dpm2) or (Pigc) and (Pigp) and (Pigh) and (Piga) and (Pigq) and (Dpm2) or (Pigc) and (Pigp) and (Pigq) and (Pigh) and (Piga) and (Dpm2) or (Pigp) and (Piga) and (Pigh) and (Pigq) and (Pigc) and (Dpm2)

35. N-acetylglucosaminylphosphatidylinositol deacetylase (ACGPID), EC 3.5.1.89
   N-Acetyl-D-glucosaminylphosphatidylinositol + H2O → Acetate + D-glucosaminylphosphatidylinositol  (cytosol)
   Genes: Pigl

36. Glucosaminylphosphatidyl inositol acetyltransferase (GPIAT)
   D-glucosaminylphosphatidylinositol + Palmitoyl-CoA (n-C16:0CoA) → Coenzyme A + Glucosaminyl-acylphosphatidylinositol  (cytosol)
   Genes: Pigw